# Phosphatidylethanolamine Biosynthesis PE(22:5(7Z,10Z,13Z,16Z,19Z)/18:4(6Z,9Z,12Z,15Z)) (SMP0015791, PW016663)

Organism: Homo sapiens
Category: Metabolite Pathway / Metabolic

## Summary
Phosphatidylethanolamines (PE) are a class of phospholipids that incorporate a phosphoric acid headgroup into a diacylglycerol backbone. They are the second most abundant phospholipid in eukaryotic cell membranes, and contrary to phosphatidylcholine, it is concentrated with phosphatidylserine in the cell membrane's inner leaflet. In Homo sapiens, there exist two phosphatidylethanolamine biosynthesis pathways. In the visualization, all enzymes that are dark green in colour are membrane-localized. The first pathway synthesizes phosphatidylethanolamine from ethanolamine via the Kennedy pathway. First, the cytosol-localized enzyme choline/ethanolamine kinase catalyzes the conversion of choline into phosphocholine. Second, choline-phosphate cytidylyltransferase, localized to the endoplasmic reticulum membrane, catalyzes the conversion of phosphocholine to CDP-choline. Last, choline/ethanolaminephosphotransferase catalyzes phosphatidylcholine biosynthesis from CDP-choline. It requires either magnesium or manganese ions as cofactors. Phosphatidylethanolamine is also synthesized from phosphatidylserine at the mitochondrial inner membrane by phosphatidylserine decarboxylase. Phosphatidylserine, itself, is synthesized using a base-exchange reaction with phosphatidylcholine. This reaction is catalyzed by phosphatidylserine synthase which is located in the endoplasmic reticulum membrane.

## Proteins
Phosphatidylserine synthase 1 (PTDSS1, P48651); Phosphatidylserine decarboxylase proenzyme (PISD, Q9UG56); Ethanolamine-phosphate cytidylyltransferase (PCYT2, Q99447); Choline/ethanolaminephosphotransferase 1 (CEPT1, Q9Y6K0); Choline kinase alpha (CHKA, P35790)

## Metabolites
Adenosine diphosphate; Adenosine triphosphate; CDP-Ethanolamine; Carbon dioxide; Choline; Cytidine monophosphate; Cytidine triphosphate; DG(22:5(7Z,10Z,13Z,16Z,19Z)/18:4(6Z,9Z,12Z,15Z)/0:0); Ethanolamine; Hydrogen Ion; L-Serine; O-Phosphoethanolamine; PC(22:5(7Z,10Z,13Z,16Z,19Z)/18:4(6Z,9Z,12Z,15Z)); PE(22:5(7Z,10Z,13Z,16Z,19Z)/18:4(6Z,9Z,12Z,15Z)); PS(22:5(7Z,10Z,13Z,16Z,19Z)/18:4(6Z,9Z,12Z,15Z)); Pyrophosphate

## Reactions
1. L-Serine + PC(22:5(7Z,10Z,13Z,16Z,19Z)/18:4(6Z,9Z,12Z,15Z)) => PS(22:5(7Z,10Z,13Z,16Z,19Z)/18:4(6Z,9Z,12Z,15Z)) + Choline; catalyst: Phosphatidylserine synthase 1 (PTDSS1); EC 2.7.8.-
2. PS(22:5(7Z,10Z,13Z,16Z,19Z)/18:4(6Z,9Z,12Z,15Z)) => Carbon dioxide + PE(22:5(7Z,10Z,13Z,16Z,19Z)/18:4(6Z,9Z,12Z,15Z)); catalyst: Phosphatidylserine decarboxylase proenzyme (PISD)
3. Ethanolamine + Adenosine triphosphate => Adenosine diphosphate + Hydrogen Ion + O-Phosphoethanolamine; catalyst: Choline kinase alpha (CHKA); EC 2.7.1.82
4. Cytidine triphosphate + O-Phosphoethanolamine => CDP-Ethanolamine + Pyrophosphate; catalyst: Ethanolamine-phosphate cytidylyltransferase (PCYT2); EC 2.7.7.14
5. DG(22:5(7Z,10Z,13Z,16Z,19Z)/18:4(6Z,9Z,12Z,15Z)/0:0) + CDP-Ethanolamine => Cytidine monophosphate + PE(22:5(7Z,10Z,13Z,16Z,19Z)/18:4(6Z,9Z,12Z,15Z)); catalyst: Choline/ethanolaminephosphotransferase 1 (CEPT1)

## Linked pathways
Phosphatidylcholine Biosynthesis via PC(22:5(7Z,10Z,13Z,16Z,19Z)/18:4(6Z,9Z,12Z,15Z))

## References
PMID 22791820, PMID 10893425, PMID 19915674, PMID 1618328, PMID 16554811, PMID 15489334, PMID 9083101, PMID 14702039